Pathway: Metabolic pathways - Saccharopolyspora erythraea (part 6 of 10)
KEGG pathway sen01100
Organism: Saccharopolyspora erythraea (Prokaryotes > Bacteria > Actinomycetota > Saccharopolyspora)
Projected from a reference pathway through KEGG orthologs, so not all of it need apply to this organism.

[Further reactions]
* Hexanoyl-[acp] + Malonyl-[acyl-carrier protein] <=> 3-Oxooctanoyl-[acp]. Hexanoyl-[acp] + Malonyl-[acyl-carrier protein] <=> 3-Oxooctanoyl-[acp] + CO2 + Acyl-carrier protein (R04957, EC 2.3.1.179). Catalysed by 3-oxoacyl-[acyl-carrier-protein] synthase II: fabF, SACE_2968, SACE_4133, pteA1, SACE_5946.
* 3-Oxooctanoyl-[acp] <=> (3R)-3-Hydroxyoctanoyl-[acyl-carrier protein]. (3R)-3-Hydroxyoctanoyl-[acyl-carrier protein] + NADP+ <=> 3-Oxooctanoyl-[acp] + NADPH + H+ (R04536, EC 1.1.1.100). Catalysed by 3-oxoacyl-[acyl-carrier protein] reductase: SACE_2206, fabG, SACE_4805, fabG3.
* Octanoyl-[acp] + Malonyl-[acyl-carrier protein] <=> 3-Oxodecanoyl-[acp]. Octanoyl-[acp] + Malonyl-[acyl-carrier protein] <=> 3-Oxodecanoyl-[acp] + CO2 + Acyl-carrier protein (R04960, EC 2.3.1.179). Catalysed by 3-oxoacyl-[acyl-carrier-protein] synthase II: fabF, SACE_2968, SACE_4133, pteA1, SACE_5946.
* 3-Oxodecanoyl-[acp] <=> (3R)-3-Hydroxydecanoyl-[acyl-carrier protein]. (3R)-3-Hydroxydecanoyl-[acyl-carrier protein] + NADP+ <=> 3-Oxodecanoyl-[acp] + NADPH (R04534, EC 1.1.1.100). Catalysed by 3-oxoacyl-[acyl-carrier protein] reductase: SACE_2206, fabG, SACE_4805, fabG3.
* Decanoyl-[acp] + Malonyl-[acyl-carrier protein] <=> 3-Oxododecanoyl-[acp]. Decanoyl-[acp] + Malonyl-[acyl-carrier protein] <=> 3-Oxododecanoyl-[acp] + CO2 + Acyl-carrier protein (R04963, EC 2.3.1.179). Catalysed by 3-oxoacyl-[acyl-carrier-protein] synthase II: fabF, SACE_2968, SACE_4133, pteA1, SACE_5946.
* 3-Oxododecanoyl-[acp] <=> (3R)-3-Hydroxydodecanoyl-[acyl-carrier protein]. (3R)-3-Hydroxydodecanoyl-[acyl-carrier protein] + NADP+ <=> 3-Oxododecanoyl-[acp] + NADPH + H+ (R04964, EC 1.1.1.100). Catalysed by 3-oxoacyl-[acyl-carrier protein] reductase: SACE_2206, fabG, SACE_4805, fabG3.
* Dodecanoyl-[acyl-carrier protein] + Malonyl-[acyl-carrier protein] <=> 3-Oxotetradecanoyl-[acp]. Dodecanoyl-[acyl-carrier protein] + Malonyl-[acyl-carrier protein] <=> 3-Oxotetradecanoyl-[acp] + CO2 + Acyl-carrier protein (R04726, EC 2.3.1.179). Catalysed by 3-oxoacyl-[acyl-carrier-protein] synthase II: fabF, SACE_2968, SACE_4133, pteA1, SACE_5946.
* 3-Oxotetradecanoyl-[acp] <=> (3R)-3-Hydroxytetradecanoyl-[acyl-carrier protein]. (3R)-3-Hydroxytetradecanoyl-[acyl-carrier protein] + NADP+ <=> 3-Oxotetradecanoyl-[acp] + NADPH + H+ (R04566, EC 1.1.1.100). Catalysed by 3-oxoacyl-[acyl-carrier protein] reductase: SACE_2206, fabG, SACE_4805, fabG3.
* Tetradecanoyl-[acp] + Malonyl-[acyl-carrier protein] <=> 3-Oxohexadecanoyl-[acp]. Tetradecanoyl-[acp] + Malonyl-[acyl-carrier protein] <=> 3-Oxohexadecanoyl-[acp] + CO2 + Acyl-carrier protein (R04968, EC 2.3.1.179). Catalysed by 3-oxoacyl-[acyl-carrier-protein] synthase II: fabF, SACE_2968, SACE_4133, pteA1, SACE_5946.
* 3-Oxohexadecanoyl-[acp] <=> (3R)-3-Hydroxypalmitoyl-[acyl-carrier protein]. (3R)-3-Hydroxypalmitoyl-[acyl-carrier protein] + NADP+ <=> 3-Oxohexadecanoyl-[acp] + NADPH + H+ (R04543, EC 1.1.1.100). Catalysed by 3-oxoacyl-[acyl-carrier protein] reductase: SACE_2206, fabG, SACE_4805, fabG3.
* (25R)-3alpha,7alpha,12alpha-Trihydroxy-5beta-cholestan-26-oyl-CoA <=> (25S)-3alpha,7alpha,12alpha-Trihydroxy-5beta-cholestan-26-oyl-CoA (R08734, EC 5.1.99.4). Catalysed by alpha-methylacyl-CoA racemase: SACE_6370.
* (25R)-3alpha,7alpha-Dihydroxy-5beta-cholestanoyl-CoA <=> (25S)-3alpha,7alpha-Dihydroxy-5beta-cholestanoyl-CoA (R08739, EC 5.1.99.4). Catalysed by alpha-methylacyl-CoA racemase: SACE_6370.
* Obtusifoliol <=> 4alpha-Methyl-5alpha-ergosta-8,14,24(28)-trien-3beta-ol. Obtusifoliol + 3 [Reduced NADPH---hemoprotein reductase] + 3 Oxygen <=> 4alpha-Methyl-5alpha-ergosta-8,14,24(28)-trien-3beta-ol + Formate + 3 [Oxidized NADPH---hemoprotein reductase] + 4 H2O (R05731, EC 1.14.14.154). Catalysed by sterol 14alpha-demethylase: cyp51 (SACE_3928).
* 3-Oxopropanoate <=> 3-Hydroxypropanoate. 3-Hydroxypropanoate + NADP+ <=> 3-Oxopropanoate + NADPH + H+ (R09289, EC 1.1.1.-). Catalysed by 3-hydroxypropanoate dehydrogenase: SACE_0815.
* 3-Hydroxypropionyl-CoA <=> Propenoyl-CoA. 3-Hydroxypropionyl-CoA <=> Propenoyl-CoA + H2O (R03045, EC 4.2.1.17). Catalysed by enoyl-CoA hydratase: echA; 3-hydroxyacyl-CoA dehydrogenase / enoyl-CoA hydratase / 3-hydroxybutyryl-CoA epimerase: fadB.
* 3-Methylfumaryl-CoA <=> (3S)-Citramalyl-CoA. 3-Methylfumaryl-CoA + H2O <=> (3S)-Citramalyl-CoA (R09282, EC 4.2.1.153). Catalysed by 3-methylfumaryl-CoA hydratase: SACE_4582.
* Lanosterol <=> 4,4-Dimethyl-5alpha-cholesta-8,14,24-trien-3beta-ol. Lanosterol + 3 [Reduced NADPH---hemoprotein reductase] + 3 Oxygen <=> 4,4-Dimethyl-5alpha-cholesta-8,14,24-trien-3beta-ol + Formate + 3 [Oxidized NADPH---hemoprotein reductase] + 4 H2O (R05640, EC 1.14.14.154). Catalysed by sterol 14alpha-demethylase: cyp51.
* 7,9,12-Octaketide intermediate 3 <=> Octaketide bicyclic intermediate. 7,9,12-Octaketide intermediate 3 <=> Octaketide bicyclic intermediate + H2O (R09305, EC 4.-.-.-). Catalysed by cyclase: SACE_3955.
* Long-chain trans-2-enoyl-[acyl-carrier protein] => Long-chain acyl-[acyl-carrier protein]. Long-chain acyl-[acyl-carrier protein] + NAD+ <=> Long-chain trans-2-enoyl-[acyl-carrier protein] + NADH + H+ (R13261, EC 1.3.1.118). Catalysed by meromycolic acid enoyl-[acyl-carrier protein] reductase: inhA (SACE_3786).
* Very-long-chain trans-2-enoyl-[acyl-carrier protein] => Very-long-chain acyl-[acyl-carrier protein]. Very-long-chain acyl-[acyl-carrier protein] + NAD+ <=> Very-long-chain trans-2-enoyl-[acyl-carrier protein] + NADH + H+ (R13265, EC 1.3.1.118). Catalysed by meromycolic acid enoyl-[acyl-carrier protein] reductase: inhA.
* Ultra-long-chain mono-unsaturated trans-2-enoyl-[acyl-carrier protein] <=> Ultra-long-chain mono-unsaturated acyl-[acyl-carrier protein]. Ultra-long-chain mono-unsaturated acyl-[acyl-carrier protein] + NAD+ <=> Ultra-long-chain mono-unsaturated trans-2-enoyl-[acyl-carrier protein] + NADH + H+ (R13269, EC 1.3.1.118). Catalysed by meromycolic acid enoyl-[acyl-carrier protein] reductase: inhA.
* Ultra-long-chain di-unsaturated trans-2-enoyl-[acyl-carrier protein] <=> Ultra-long-chain di-unsaturated acyl-[acyl-carrier protein]. Ultra-long-chain di-unsaturated acyl-[acyl-carrier protein] + NAD+ <=> Ultra-long-chain di-unsaturated trans-2-enoyl-[acyl-carrier protein] + NADH + H+ (R13273, EC 1.3.1.118). Catalysed by meromycolic acid enoyl-[acyl-carrier protein] reductase: inhA.
* Succinate semialdehyde <=> 4-Hydroxybutanoic acid. 4-Hydroxybutanoic acid + NADP+ <=> Succinate semialdehyde + H+ + NADPH (R09281, EC 1.1.1.-). Catalysed by succinate semialdehyde reductase (NADPH): SACE_1391.
* OPC8-CoA <=> trans-2-Enoyl-OPC8-CoA. OPC8-CoA + FAD <=> trans-2-Enoyl-OPC8-CoA + FADH2 (R07888, EC 1.3.3.6). Catalysed by acyl-CoA oxidase: SACE_5537, SACE_7372.
* 3-Oxo-OPC8-CoA <=> OPC6-CoA. OPC6-CoA + Acetyl-CoA <=> CoA + 3-Oxo-OPC8-CoA (R07891, EC 2.3.1.16). Catalysed by acetyl-CoA acyltransferase: fadA6, fadA, SACE_1824.
* OPC6-CoA <=> trans-2-Enoyl-OPC6-CoA. OPC6-CoA + FAD <=> trans-2-Enoyl-OPC6-CoA + FADH2 (R07892, EC 1.3.3.6). Catalysed by acyl-CoA oxidase: SACE_5537, SACE_7372.
* 3-Oxo-OPC6-CoA <=> OPC4-CoA. OPC4-CoA + Acetyl-CoA <=> CoA + 3-Oxo-OPC6-CoA (R07895, EC 2.3.1.16). Catalysed by acetyl-CoA acyltransferase: fadA6, fadA, SACE_1824.
* OPC4-CoA <=> trans-2-Enoyl-OPC4-CoA. OPC4-CoA + FAD <=> trans-2-Enoyl-OPC4-CoA + FADH2 (R07896, EC 1.3.3.6). Catalysed by acyl-CoA oxidase: SACE_5537, SACE_7372.
* 3-Oxo-OPC4-CoA <=> (+)-7-Isojasmonic acid CoA. (+)-7-Isojasmonic acid CoA + Acetyl-CoA <=> CoA + 3-Oxo-OPC4-CoA (R07899, EC 2.3.1.16). Catalysed by acetyl-CoA acyltransferase: fadA6, fadA, SACE_1824.
* (2S)-Ethylmalonyl-CoA <=> (2R)-Ethylmalonyl-CoA (R09979, EC 5.1.99.1). Catalysed by methylmalonyl-CoA/ethylmalonyl-CoA epimerase: SACE_6238.
* 2-Oxoglutarate <=> L-Glutamate. L-Glutamate + NADP+ + H2O <=> 2-Oxoglutarate + Ammonia + NADPH + H+ (R00248, EC 1.4.1.13, 1.4.1.3, 1.4.1.4). Catalysed by glutamate dehydrogenase (NAD(P)+): dghA (SACE_3873), gdhA1 (SACE_3882); glutamate dehydrogenase (NADP+): gdh (SACE_5979); glutamate synthase (NADPH) large chain: gltB (SACE_3998), gltB (SACE_5742); glutamate synthase (NADPH) small chain: SACE_3997, SACE_5741.
* D-Erythrose 4-phosphate + Glycerone phosphate <=> Sedoheptulose 1,7-bisphosphate. Sedoheptulose 1,7-bisphosphate <=> Glycerone phosphate + D-Erythrose 4-phosphate (R01829, EC 4.1.2.13). Catalysed by fructose-bisphosphate aldolase, class II: agaY, fba.
* Cobalt-sirohydrochlorin <=> Cobalt-factor III. Cobalt-sirohydrochlorin + S-Adenosyl-L-methionine <=> Cobalt-factor III + S-Adenosyl-L-homocysteine (R05808, EC 2.1.1.151). Catalysed by precorrin-2 C20-methyltransferase / precorrin-3B C17-methyltransferase: SACE_5951.
* Cobalt-precorrin 4 <=> Cobalt-precorrin 5A. Cobalt-precorrin 4 + S-Adenosyl-L-methionine <=> Cobalt-precorrin 5A + S-Adenosyl-L-homocysteine (R05810, EC 2.1.1.271). Catalysed by precorrin-4/cobalt-precorrin-4 C11-methyltransferase: cobM.
* Cobalt-precorrin 5B <=> Cobalt-precorrin 6. Cobalt-precorrin 5B + S-Adenosyl-L-methionine <=> Cobalt-precorrin 6 + S-Adenosyl-L-homocysteine (R07773, EC 2.1.1.195). Catalysed by cobalt-precorrin-5B (C1)-methyltransferase: SACE_5949.
* Cobalt-precorrin 6 <=> Cobalt-dihydro-precorrin 6. Cobalt-precorrin 6 + NADH + H+ <=> Cobalt-dihydro-precorrin 6 + NAD+ (R05812, EC 1.3.1.106). Catalysed by precorrin-6A/cobalt-precorrin-6A reductase: cobK.
* Cobalt-dihydro-precorrin 6 <=> Cobalt-precorrin 7. Cobalt-dihydro-precorrin 6 + S-Adenosyl-L-methionine <=> Cobalt-precorrin 7 + S-Adenosyl-L-homocysteine + CO2 (R07774, EC 2.1.1.196). Catalysed by precorrin-6B C5,15-methyltransferase / cobalt-precorrin-6B C5,C15-methyltransferase: cobL, SACE_5961.
* Cobalt-precorrin 7 <=> Cobalt-precorrin 8. Cobalt-precorrin 7 + S-Adenosyl-L-methionine <=> Cobalt-precorrin 8 + S-Adenosyl-L-homocysteine (R07775, EC 2.1.1.289). Catalysed by precorrin-6B C5,15-methyltransferase / cobalt-precorrin-6B C5,C15-methyltransferase: cobL, SACE_5961.
* Cobalt-precorrin 8 <=> Cobyrinate (R05814, EC 5.4.99.60). Catalysed by precorrin-8X/cobalt-precorrin-8 methylmutase: cobH.
* Cobyrinate <=> Cob(II)yrinate a,c diamide. Cobyrinate + 2 L-Glutamine + 2 ATP + 2 H2O <=> Cob(II)yrinate a,c diamide + 2 L-Glutamate + 2 ADP + 2 Orthophosphate (R05815, EC 6.3.5.11). Catalysed by cobyrinic acid a,c-diamide synthase: cobB.
* (S)-3-Hydroxy-3-methylglutaryl-CoA <=> (R)-Mevalonate. (R)-Mevalonate + CoA + 2 NADP+ <=> (S)-3-Hydroxy-3-methylglutaryl-CoA + 2 NADPH + 2 H+ (R02082, EC 1.1.1.34). Catalysed by hydroxymethylglutaryl-CoA reductase (NADPH): SACE_5541.
* trans-Anhydromevalonate 5-phosphate <=> Isopentenyl phosphate. trans-Anhydromevalonate 5-phosphate <=> Isopentenyl phosphate + CO2 (R12895, EC 4.1.1.126). Catalysed by flavin prenyltransferase: padI (SACE_2086).
* Dolichyl phosphate D-mannose + [Protein]-L-serine <=> (Man)1 (Ser/Thr)1. Dolichyl phosphate D-mannose + [Protein]-L-serine <=> Dolichyl phosphate + G13027 (R07620, EC 2.4.1.109). Catalysed by dolichyl-phosphate-mannose-protein mannosyltransferase: SACE_0791.
* 5-Aminopentanoate <=> 5-Oxopentanoate. 5-Aminopentanoate + 2-Oxoglutarate <=> 5-Oxopentanoate + L-Glutamate (R02274, EC 2.6.1.48). Catalysed by 4-aminobutyrate aminotransferase / (S)-3-amino-2-methylpropionate transaminase / 5-aminovalerate transaminase: gabT.
* 5-Oxopentanoate <=> Glutarate. 5-Oxopentanoate + NAD+ + H2O <=> Glutarate + NADH + H+ (R02401, EC 1.2.1.20). Catalysed by succinate-semialdehyde dehydrogenase / glutarate-semialdehyde dehydrogenase: gabD3.
* (S)-2-Hydroxyglutarate <=> 2-Oxoglutarate. (S)-2-Hydroxyglutarate + Quinone <=> 2-Oxoglutarate + Hydroquinone (R12217, EC 1.1.5.13). Catalysed by (S)-2-hydroxyglutarate dehydrogenase: SACE_1951.
* Glutaryl-CoA <=> Crotonoyl-CoA. Glutaryl-CoA + Electron-transferring flavoprotein <=> Crotonoyl-CoA + Reduced electron-transferring flavoprotein + CO2 (R02488, EC 1.3.8.6). Catalysed by glutaryl-CoA dehydrogenase: fadE7 (SACE_1911), gcdH2 (SACE_5409).
* L-Lysine <=> D-Lysine (R00460, EC 5.1.1.10). Catalysed by amino-acid racemase: racX (SACE_2953).
* L-2-Aminoadipate <=> 2-Oxoadipate. L-2-Aminoadipate + 2-Oxoglutarate <=> 2-Oxoadipate + L-Glutamate (R01939, EC 2.6.1.39). Catalysed by 2-aminoadipate transaminase: avtA.
* D-Glycerate <=> 2-Phospho-D-glycerate. D-Glycerate + ATP <=> 2-Phospho-D-glycerate + ADP (R08572, EC 2.7.1.165). Catalysed by glycerate 2-kinase: glxK (SACE_0098), glxK (SACE_6728).
* Malonyl-[acp] methyl ester <=> 3-Ketoglutaryl-[acp] methyl ester. Malonyl-[acp] methyl ester + Malonyl-[acyl-carrier protein] <=> 3-Ketoglutaryl-[acp] methyl ester + CO2 + Acyl-carrier protein (R10115, EC 2.3.1.179). Catalysed by 3-oxoacyl-[acyl-carrier-protein] synthase II: fabF, SACE_2968, SACE_4133, pteA1, SACE_5946.
* 3-Ketoglutaryl-[acp] methyl ester <=> 3-Hydroxyglutaryl-[acp] methyl ester. 3-Ketoglutaryl-[acp] methyl ester + NADPH + H+ <=> 3-Hydroxyglutaryl-[acp] methyl ester + NADP+ (R10116, EC 1.1.1.100). Catalysed by 3-oxoacyl-[acyl-carrier protein] reductase: SACE_2206, fabG, SACE_4805, fabG3.
* Glutaryl-[acp] methyl ester <=> 3-Ketopimeloyl-[acp] methyl ester. Glutaryl-[acp] methyl ester + Malonyl-[acyl-carrier protein] <=> 3-Ketopimeloyl-[acp] methyl ester + CO2 + Acyl-carrier protein (R10119, EC 2.3.1.179). Catalysed by 3-oxoacyl-[acyl-carrier-protein] synthase II: fabF, SACE_2968, SACE_4133, pteA1, SACE_5946.
* 3-Ketopimeloyl-[acp] methyl ester <=> 3-Hydroxypimeloyl-[acp] methyl ester. 3-Ketopimeloyl-[acp] methyl ester + NADPH + H+ <=> 3-Hydroxypimeloyl-[acp] methyl ester + NADP+ (R10120, EC 1.1.1.100). Catalysed by 3-oxoacyl-[acyl-carrier protein] reductase: SACE_2206, fabG, SACE_4805, fabG3.
* (S)-3-Acetyloctanal <=> 2-Methyl-3-n-amyl-dihydropyrrole. (S)-3-Acetyloctanal + Amino acid <=> 2-Methyl-3-n-amyl-dihydropyrrole + 2-Oxo acid (R11672, EC 2.6.1.-). Catalysed by 3-acetyloctanal aminotransferase: SACE_4131.
* D-Ribulose 1-phosphate <=> Glycerone phosphate. D-Ribulose 1-phosphate <=> Glycerone phosphate + Glycolaldehyde (R12696, EC 4.1.2.17). Catalysed by L-fuculose-phosphate aldolase: fucA (SACE_5215).
* 4-Hydroxy-3-polyprenylbenzoate <=> 2-Polyprenylphenol. 2-Polyprenylphenol + CO2 <=> 4-Hydroxy-3-polyprenylbenzoate (R04985, EC 4.1.1.98). Catalysed by flavin prenyltransferase: padI.
* 2-Methoxy-6-all-trans-polyprenyl-1,4-benzoquinol <=> 5-Methoxy-2-methyl-3-(all-trans-polyprenyl)benzene-1,4-diol. S-Adenosyl-L-methionine + 2-Methoxy-6-all-trans-polyprenyl-1,4-benzoquinol <=> S-Adenosyl-L-homocysteine + 5-Methoxy-2-methyl-3-(all-trans-polyprenyl)benzene-1,4-diol (R09737, EC 2.1.1.201). Catalysed by demethylmenaquinone methyltransferase / 2-methoxy-6-polyprenyl-1,4-benzoquinol methylase: ubiE.
* UDP-glucose <=> UDP-glucuronate. UDP-glucose + H2O + 2 NAD+ <=> UDP-glucuronate + 2 NADH + 2 H+ (R00286, EC 1.1.1.22). Catalysed by UDPglucose 6-dehydrogenase: rkpK (SACE_0095), rkpK (SACE_5565), SACE_5566.
* D-Xylulose <=> D-Xylulose 5-phosphate. ATP + D-Xylulose <=> ADP + D-Xylulose 5-phosphate (R01639, EC 2.7.1.17). Catalysed by xylulokinase: xylB (SACE_0929), SACE_0949.
* trans-Cinnamate <=> cis-3-(3-Carboxyethenyl)-3,5-cyclohexadiene-1,2-diol. trans-Cinnamate + Oxygen + NADH + H+ <=> cis-3-(3-Carboxyethenyl)-3,5-cyclohexadiene-1,2-diol + NAD+ (R06783, EC 1.14.12.19). Catalysed by 3-phenylpropionate/trans-cinnamate dioxygenase ferredoxin reductase component: fprC (SACE_3145), SACE_3433, fprD (SACE_4041), fprC (SACE_4511); 3-phenylpropionate/trans-cinnamate dioxygenase ferredoxin component: hcaC2 (SACE_3146), hcaC2 (SACE_4486), hcaC2 (SACE_4512).
* trans-3-Hydroxycinnamate <=> trans-2,3-Dihydroxycinnamate. trans-3-Hydroxycinnamate + Oxygen + NADH + H+ <=> trans-2,3-Dihydroxycinnamate + H2O + NAD+ (R06787, EC 1.14.13.127). Catalysed by 3-(3-hydroxy-phenyl)propionate hydroxylase: SACE_3057, SACE_3947, SACE_4033, SACE_4082.
* p-Tolualdehyde <=> Toluate. p-Tolualdehyde + NADP+ + H2O <=> Toluate + NADPH + H+ (R05289, EC 1.2.1.28). Catalysed by benzaldehyde dehydrogenase (NAD): mdlD (SACE_3144).
* 2-Methylbenzaldehyde <=> o-Toluate. 2-Methylbenzaldehyde + NADP+ + H2O <=> o-Toluate + NADPH + H+ (R05663, EC 1.2.1.28). Catalysed by benzaldehyde dehydrogenase (NAD): mdlD.
* 3-Methylbenzaldehyde <=> m-Methylbenzoate. 3-Methylbenzaldehyde + NADP+ + H2O <=> m-Methylbenzoate + NADPH + H+ (R05664, EC 1.2.1.28). Catalysed by benzaldehyde dehydrogenase (NAD): mdlD.
* Tetracycline <=> Chlortetracycline. Tetracycline + FADH2 + Cl- + Oxygen + H+ <=> Chlortetracycline + FAD + 2 H2O (R11478, EC 1.14.19.49). Catalysed by tetracycline 7-halogenase / FADH2 O2-dependent halogenase: SACE_4927.
* L-Galactose <=> L-Galactono-1,4-lactone. L-Galactose + NAD+ <=> L-Galactono-1,4-lactone + NADH + H+ (R07675, EC 1.1.1.122). Catalysed by D-threo-aldose 1-dehydrogenase: SACE_3934.
* Oxaloacetate <=> L-Aspartate. L-Aspartate + 2-Oxoglutarate <=> Oxaloacetate + L-Glutamate (R00355, EC 2.6.1.1). Catalysed by aspartate aminotransferase: aspC.
* (6Z,9Z,12Z,15Z,18Z,21Z)-Tetracosahexaenoyl-CoA => (2E,6Z,9Z,12Z,15Z,18Z,21Z)-Tetracosaheptaenoyl-CoA. (6Z,9Z,12Z,15Z,18Z,21Z)-Tetracosahexaenoyl-CoA + Oxygen <=> (2E,6Z,9Z,12Z,15Z,18Z,21Z)-Tetracosaheptaenoyl-CoA + Hydrogen peroxide (R07934, EC 1.3.3.6). Catalysed by acyl-CoA oxidase: SACE_5537, SACE_7372.
* (6Z,9Z,12Z,15Z,18Z)-Tetracosapentaenoyl-CoA => (2E,6Z,9Z,12Z,15Z,18Z)-Tetracosahexaenoyl-CoA. (6Z,9Z,12Z,15Z,18Z)-Tetracosapentaenoyl-CoA + Oxygen <=> (2E,6Z,9Z,12Z,15Z,18Z)-Tetracosahexaenoyl-CoA + Hydrogen peroxide (R07950, EC 1.3.3.6). Catalysed by acyl-CoA oxidase: SACE_5537, SACE_7372.
* N-Acetyl-L-citrulline <=> L-Citrulline. N-Acetyl-L-citrulline + H2O <=> Acetate + L-Citrulline (R09107, EC 3.5.1.16). Catalysed by acetylornithine deacetylase: SACE_6656.
* Anthraniloyl-CoA <=> 2-Methylquinolin-4-ol. Anthraniloyl-CoA + 2 Malonyl-CoA <=> 2-Methylquinolin-4-ol + 3 CO2 + 3 CoA (R12049, EC 2.3.1.-). Catalysed by acyl carrier protein: acpM (SACE_1524), pks1-acp (SACE_2344), SACE_2404, SACE_4132, SACE_5539.
* Indoleglycerol phosphate <=> Indole. Indoleglycerol phosphate <=> Indole + D-Glyceraldehyde 3-phosphate (R02340, EC 4.2.1.20). Catalysed by tryptophan synthase alpha chain: trpA; tryptophan synthase beta chain: trpB.
* Acetate <=> Acetyl phosphate. ATP + Acetate <=> ADP + Acetyl phosphate (R00315, EC 2.7.2.1). Catalysed by acetate kinase: ackA (SACE_1922).
* Acetate <=> Acetyl-CoA. ATP + Acetate + CoA <=> AMP + Diphosphate + Acetyl-CoA (R00235, EC 6.2.1.1). Catalysed by acetyl-CoA synthetase: acsA (SACE_0337), acsA (SACE_2375), SACE_2408, SACE_3902, acsA (SACE_4729).
* L-Gulonate <=> L-Gulono-1,4-lactone. L-Gulono-1,4-lactone + H2O <=> L-Gulonate (R02933, EC 3.1.1.17). Catalysed by gluconolactonase: SACE_3449, gnl (SACE_3789).
* 5,10-Methylenetetrahydrofolate <=> 5-Methyltetrahydrofolate. 5-Methyltetrahydrofolate + NAD+ <=> 5,10-Methylenetetrahydrofolate + NADH + H+ (R07168, EC 1.5.1.54). Catalysed by methylenetetrahydrofolate reductase (NADH): metF (SACE_1715), metF (SACE_3895), metF (SACE_5618).
* 2-Oxo-3-hydroxy-4-phosphobutanoate <=> O-Phospho-4-hydroxy-L-threonine. O-Phospho-4-hydroxy-L-threonine + 2-Oxoglutarate <=> 2-Oxo-3-hydroxy-4-phosphobutanoate + L-Glutamate (R05085, EC 2.6.1.52). Catalysed by phosphoserine aminotransferase: serC.
* Pyridoxine phosphate <=> Pyridoxal phosphate. Pyridoxine phosphate + Oxygen <=> Hydrogen peroxide + Pyridoxal phosphate (R00278, EC 1.4.3.5). Catalysed by pyridoxamine 5'-phosphate oxidase: pdxH (SACE_0641).
* L-4-Hydroxyphenylglycine + L-Arginine + L-Serine <=> Nocardicin G. 5 ATP + 3 L-4-Hydroxyphenylglycine + L-Arginine + L-Serine + H2O <=> 5 AMP + 5 Diphosphate + Nocardicin G + L-4-Hydroxyphenylglycyl-L-arginine (R10880). Catalysed by MbtH protein: SACE_2692, SACE_3036, SACE_4284.
* O-Phospho-L-serine <=> N-[(2S)-2-Amino-2-carboxyethyl]-L-glutamate. O-Phospho-L-serine + L-Glutamate <=> N-[(2S)-2-Amino-2-carboxyethyl]-L-glutamate + Orthophosphate (R11705, EC 2.5.1.140). Catalysed by N-(2-amino-2-carboxyethyl)-L-glutamate synthase: cysK3 (SACE_3013), cysK3 (SACE_4282).
* Thiamin monophosphate <=> Thiamine. Thiamin monophosphate + H2O <=> Thiamine + Orthophosphate (R02135, EC 3.1.3.100). Catalysed by ribosome biogenesis GTPase / thiamine phosphate phosphatase: SACE_6436, SACE_7050.
* L-Tryptophan <=> Tryptamine. L-Tryptophan <=> Tryptamine + CO2 (R00685, EC 4.1.1.105, 4.1.1.28). Catalysed by aromatic-L-amino-acid/L-tryptophan decarboxylase: SACE_2888.
* 2-trans,6-trans-Farnesal <=> Farnesoic acid. 2-trans,6-trans-Farnesal + NAD+ + H2O <=> Farnesoic acid + NADH + H+ (R08146, EC 1.2.1.3). Catalysed by aldehyde dehydrogenase (NAD+): aldA, SACE_2895, thcA, aldH, SACE_3969, SACE_4926, SACE_6565.
* Maleic acid <=> Fumarate (R01087, EC 5.2.1.1). Catalysed by maleate isomerase: SACE_1839, SACE_3770, SACE_4875.
* L-Threonine <=> 2-Oxobutanoate. L-Threonine <=> 2-Oxobutanoate + Ammonia (R00996, EC 4.3.1.19). Catalysed by threonine dehydratase: ilvA.
* (Gal)1 (GlcNAc)2 (S)1 <=> (Gal)1 (GlcNAc)1 (S)1. G13074 + H2O <=> G01391 + N-Acetyl-D-glucosamine (R07809, EC 3.2.1.52). Catalysed by hexosaminidase: hexA (SACE_3851).
* (Gal)1 (GlcNAc)2 (S)2 <=> (Gal)1 (GlcNAc)1 (S)1. G13073 + H2O <=> G01391 + N-Acetyl-D-glucosamine 6-sulfate (R07810, EC 3.2.1.52). Catalysed by hexosaminidase: hexA.
* L-Cystathionine <=> L-Cysteine. L-Cystathionine + H2O <=> L-Cysteine + Ammonia + 2-Oxobutanoate (R01001, EC 4.4.1.1). Catalysed by cystathionine gamma-lyase: SACE_6136.
* L-Tyrosine <=> Tyramine. L-Tyrosine <=> Tyramine + CO2 (R00736, EC 4.1.1.28). Catalysed by aromatic-L-amino-acid/L-tryptophan decarboxylase: SACE_2888.
* 6-Amino-6-deoxyfutalosine <=> Futalosine. 6-Amino-6-deoxyfutalosine + H2O <=> Futalosine + Ammonia (R10695, EC 3.5.4.40). Catalysed by aminodeoxyfutalosine deaminase: add (SACE_2180).
* Very-long-chain acyl-CoA <=> Very-long-chain alpha-carboxyacyl-CoA. ATP + Very-long-chain acyl-CoA + HCO3- <=> ADP + Orthophosphate + Very-long-chain alpha-carboxyacyl-CoA (R13256, EC 6.4.1.-). Catalysed by acetyl-CoA/propionyl-CoA/long-chain acyl-CoA carboxylase, biotin carboxylase, biotin carboxyl carrier protein: SACE_3400, SACE_6509; propionyl-CoA/long-chain acyl-CoA carboxylase carboxyl transferase subunit: pccB; acyl-CoA carboxylase epsilon subunit: SACE_3399.
* (2R)-O-Phospho-3-sulfolactate <=> (2R)-3-Sulfolactate. (2R)-O-Phospho-3-sulfolactate + H2O <=> (2R)-3-Sulfolactate + Orthophosphate (R05789, EC 3.1.3.71). Catalysed by 2-phosphosulfolactate phosphatase: SACE_1348.
* (2R)-3-Sulfolactate <=> 3-Sulfopyruvate. (2R)-3-Sulfolactate + NAD+ <=> 3-Sulfopyruvate + NADH + H+ (R07136, EC 1.1.1.37). Catalysed by malate dehydrogenase: mdh.
* Propanoyl-CoA <=> Propenoyl-CoA. Propanoyl-CoA + Oxygen <=> Propenoyl-CoA + Hydrogen peroxide (R12356, EC 1.3.3.6). Catalysed by acyl-CoA oxidase: SACE_5537, SACE_7372.
* 3-Oxopropanoate <=> Acetyl-CoA. 3-Oxopropanoate + CoA + NAD+ <=> Acetyl-CoA + CO2 + NADH + H+ (R00705, EC 1.2.1.18, 1.2.1.27). Catalysed by malonate-semialdehyde dehydrogenase (acetylating) / methylmalonate-semialdehyde dehydrogenase: mmsA2 (SACE_1456), mmsA1 (SACE_4672), mmsA3 (SACE_5185).
* 3-Oxopropanoate <=> Acetyl-CoA. 3-Oxopropanoate + CoA + NADP+ <=> Acetyl-CoA + CO2 + NADPH + H+ (R00706, EC 1.2.1.18). Catalysed by malonate-semialdehyde dehydrogenase (acetylating) / methylmalonate-semialdehyde dehydrogenase: mmsA2, mmsA1, mmsA3.
* N-Acylsphingosine <=> Sphingosine. N-Acylsphingosine + H2O <=> Fatty acid + Sphingosine (R01494, EC 3.5.1.23). Catalysed by neutral ceramidase: SACE_3165.
* 2-Hydroxycyclohexane-1-carbonyl-CoA <=> 2-Oxocyclohexane-1-carbonyl-CoA. 2-Hydroxycyclohexane-1-carbonyl-CoA + NAD+ <=> 2-Oxocyclohexane-1-carbonyl-CoA + NADH + H+ (R05582, EC 1.1.1.-). Catalysed by 2-hydroxycyclohexanecarboxyl-CoA dehydrogenase: SACE_4767.
* L-Xylulose 5-phosphate <=> L-Ribulose 5-phosphate. L-Ribulose 5-phosphate <=> L-Xylulose 5-phosphate (R03244, EC 5.1.3.22). Catalysed by L-ribulose-5-phosphate 3-epimerase: SACE_2995.
* (GlcNAc)2 (Man)8 (Asn)1 <=> (GlcNAc)2 (Man)5 (Asn)1. G10694 + 3 H2O <=> G00012 + 3 D-Mannose (R12479, EC 3.2.1.113). Catalysed by mannosyl-oligosaccharide alpha-1,2-mannosidase: SACE_6225.
* (GalNAc)2 (GlcA)1 (S)1 <=> DWA-2. G13043 + H2O <=> DWA-2 + N-Acetylgalactosamine (R07824, EC 3.2.1.35). Catalysed by hyaluronoglucosaminidase: SACE_0529, SACE_7066.
* D-Galacturonate <=> D-Tagaturonate (R01983, EC 5.3.1.12). Catalysed by glucuronate isomerase: hrmI.
* dTDP-4-oxo-2,6-dideoxy-D-allose <=> dTDP-4-oxo-2,6-dideoxy-L-mannose (R06433, EC 5.1.3.-). Catalysed by 5-epimerase: eryBVII, rmlC.
* dTDP-3-N,N-dimethylamino-2,3,6-trideoxy-4-keto-D-glucose <=> dTDP-3-N,N-dimethylamino-4-oxo-2,3,6-trideoxy-L-allose (R11046, EC 5.1.3.-). Catalysed by 5-epimerase: eryBVII, rmlC.
* GTP <=> (8S)-3',8-Cyclo-7,8-dihydroguanosine 5'-triphosphate. GTP + S-Adenosyl-L-methionine + Reduced acceptor <=> (8S)-3',8-Cyclo-7,8-dihydroguanosine 5'-triphosphate + 5'-Deoxyadenosine + L-Methionine + Acceptor (R09394, EC 4.1.99.22). Catalysed by GTP 3',8-cyclase: moaA (SACE_0569).
* (8S)-3',8-Cyclo-7,8-dihydroguanosine 5'-triphosphate <=> Precursor Z. (8S)-3',8-Cyclo-7,8-dihydroguanosine 5'-triphosphate + H2O <=> Precursor Z + Diphosphate (R11372, EC 4.6.1.17). Catalysed by cyclic pyranopterin monophosphate synthase: moaC (SACE_0564).
* Adenylated molybdopterin <=> Molybdoenzyme molybdenum cofactor. Adenylated molybdopterin + Molybdate <=> Molybdoenzyme molybdenum cofactor + AMP + H2O (R09735, EC 2.10.1.1). Catalysed by molybdopterin molybdotransferase: moaA3 (SACE_0523), moeA1 (SACE_0775).
* (Z)-3-Ureidoacrylate peracid <=> (Z)-3-Peroxyaminoacrylate. (Z)-3-Ureidoacrylate peracid + H2O <=> (Z)-3-Peroxyaminoacrylate + Carbamate (R09947, EC 3.5.1.110). Catalysed by ureidoacrylate peracid hydrolase: SACE_1113.
* 3-Aminopropanal <=> beta-Alanine. 3-Aminopropanal + NAD+ + H2O <=> beta-Alanine + NADH + H+ (R00904, EC 1.2.1.3). Catalysed by aldehyde dehydrogenase (NAD+): aldA, SACE_2895, thcA, aldH, SACE_3969, SACE_4926, SACE_6565.
* 8-Amino-7-(carboxyamino)nonanoate <=> Dethiobiotin. 8-Amino-7-(carboxyamino)nonanoate + ATP <=> Dethiobiotin + ADP + Orthophosphate (R12934, EC 6.3.3.3). Catalysed by dethiobiotin synthetase: bioD.
* UDP-N-acetyl-alpha-D-glucosamine <=> UDP-N-acetyl-2-amino-2-deoxy-D-glucuronate. UDP-N-acetyl-alpha-D-glucosamine + 2 NAD+ + H2O <=> UDP-N-acetyl-2-amino-2-deoxy-D-glucuronate + 2 NADH + 2 H+ (R00421, EC 1.1.1.136). Catalysed by UDP-N-acetyl-D-glucosamine dehydrogenase: SACE_3203, SACE_3920.
* 1D-myo-Inositol 3-phosphate <=> myo-Inositol. 1D-myo-Inositol 3-phosphate + H2O <=> myo-Inositol + Orthophosphate (R01187, EC 3.1.3.25). Catalysed by myo-inositol-1(or 4)-monophosphatase: suhB (SACE_1803), suhB (SACE_6907).
* 5-Hydroxy-L-tryptophan <=> Serotonin. 5-Hydroxy-L-tryptophan <=> Serotonin + CO2 (R02701, EC 4.1.1.28). Catalysed by aromatic-L-amino-acid/L-tryptophan decarboxylase: SACE_2888.
* 3,4-Dihydroxy-L-phenylalanine <=> Dopamine. 3,4-Dihydroxy-L-phenylalanine <=> Dopamine + CO2 (R02080, EC 4.1.1.28). Catalysed by aromatic-L-amino-acid/L-tryptophan decarboxylase: SACE_2888.
* L-Arginine <=> Guanidinoacetate. L-Arginine + Glycine <=> L-Ornithine + Guanidinoacetate (R00565, EC 2.1.4.1). Catalysed by glycine amidinotransferase: SACE_4336.
* 6-Phospho-D-gluconate <=> 2-Dehydro-3-deoxy-6-phospho-D-gluconate. 6-Phospho-D-gluconate <=> 2-Dehydro-3-deoxy-6-phospho-D-gluconate + H2O (R02036, EC 4.2.1.12). Catalysed by phosphogluconate dehydratase: edd (SACE_1740).
* 1-Acyl-sn-glycerol 3-phosphate <=> Phosphatidate. Phosphatidate + CoA <=> 1-Acyl-sn-glycerol 3-phosphate + Acyl-CoA (R02241, EC 2.3.1.51). Catalysed by 1-acyl-sn-glycerol-3-phosphate acyltransferase: SACE_1702, plsC (SACE_1791), plsC (SACE_5233).
* 1,2-Diacyl-sn-glycerol <=> Triacylglycerol. Triacylglycerol + CoA <=> 1,2-Diacyl-sn-glycerol + Acyl-CoA (R02251, EC 2.3.1.20). Catalysed by wax synthase / diacylglycerol O-acyltransferase: SACE_6439.
* Monodechloroaminopyrrolnitrin <=> Aminopyrrolnitrin. Monodechloroaminopyrrolnitrin + FADH2 + Cl- + Oxygen + H+ <=> Aminopyrrolnitrin + FAD + 2 H2O (R11106, EC 1.14.19.-). Catalysed by tetracycline 7-halogenase / FADH2 O2-dependent halogenase: SACE_4927.
* Sedoheptulose 7-phosphate <=> D-glycero-alpha-D-manno-Heptose 7-phosphate (R09769, EC 5.3.1.28). Catalysed by D-sedoheptulose 7-phosphate isomerase: gmhA, SACE_5570.
* delta-Carotene <=> alpha-Carotene (R06962, EC 5.5.1.19). Catalysed by lycopene beta-cyclase: SACE_2184.
* 1,6-Anhydro-N-acetyl-beta-muramate <=> N-Acetylmuramic acid 6-phosphate. ATP + 1,6-Anhydro-N-acetyl-beta-muramate + H2O <=> ADP + N-Acetylmuramic acid 6-phosphate (R12755, EC 2.7.1.170). Catalysed by anhydro-N-acetylmuramic acid kinase: SACE_6067.
